# Metabolic pathways - Lysobacter auxotrophicus (part 7 of 8)
KEGG pathway laux01100
Organism: Lysobacter auxotrophicus (Prokaryotes > Bacteria > other Gammaproteobacteria > Lysobacter)
Projected from a reference pathway through KEGG orthologs, so not all of it need apply to this organism.

Further reactions:
3-Methyl-2-oxobutanoic acid <=> [Dihydrolipoyllysine-residue (2-methylpropanoyl)transferase] S-(2-methylpropanoyl)dihydrolipoyllysine. 3-Methyl-2-oxobutanoic acid + Enzyme N6-(lipoyl)lysine <=> [Dihydrolipoyllysine-residue (2-methylpropanoyl)transferase] S-(2-methylpropanoyl)dihydrolipoyllysine + CO2 (R01701, EC 1.2.4.4). Catalysed by 2-oxoisovalerate dehydrogenase E1 component subunit alpha: pdhA; 2-oxoisovalerate dehydrogenase E1 component subunit beta: LA521A_06170; 2-oxoisovalerate dehydrogenase E1 component: LA521A_22000.
2-Oxobutanoate <=> 2-(alpha-Hydroxypropyl)thiamine diphosphate. 2-Oxobutanoate + Thiamin diphosphate <=> 2-(alpha-Hydroxypropyl)thiamine diphosphate + CO2 (R10996, EC 1.2.4.4). Catalysed by 2-oxoisovalerate dehydrogenase E1 component subunit alpha: pdhA; 2-oxoisovalerate dehydrogenase E1 component subunit beta: LA521A_06170; 2-oxoisovalerate dehydrogenase E1 component: LA521A_22000.
2-(alpha-Hydroxypropyl)thiamine diphosphate <=> Enzyme N6-(S-propyldihydrolipoyl)lysine. 2-(alpha-Hydroxypropyl)thiamine diphosphate + Enzyme N6-(lipoyl)lysine <=> Enzyme N6-(S-propyldihydrolipoyl)lysine + Thiamin diphosphate (R10997, EC 1.2.4.4). Catalysed by 2-oxoisovalerate dehydrogenase E1 component subunit alpha: pdhA; 2-oxoisovalerate dehydrogenase E1 component subunit beta: LA521A_06170; 2-oxoisovalerate dehydrogenase E1 component: LA521A_22000.
(S)-3-Methyl-2-oxopentanoic acid <=> L-Isoleucine. L-Isoleucine + NAD+ + H2O <=> (S)-3-Methyl-2-oxopentanoic acid + Ammonia + NADH + H+ (R02196, EC 1.4.1.9). Catalysed by leucine dehydrogenase: LA521A_23000.
(S)-3-Methyl-2-oxopentanoic acid <=> [Dihydrolipoyllysine-residue (2-methylpropanoyl)transferase] S-(2-methylbutanoyl)dihydrolipoyllysine. (S)-3-Methyl-2-oxopentanoic acid + Enzyme N6-(lipoyl)lysine <=> [Dihydrolipoyllysine-residue (2-methylpropanoyl)transferase] S-(2-methylbutanoyl)dihydrolipoyllysine + CO2 (R04225, EC 1.2.4.4). Catalysed by 2-oxoisovalerate dehydrogenase E1 component subunit alpha: pdhA; 2-oxoisovalerate dehydrogenase E1 component subunit beta: LA521A_06170; 2-oxoisovalerate dehydrogenase E1 component: LA521A_22000.
(S)-2-Methylbutanoyl-CoA <=> [Dihydrolipoyllysine-residue (2-methylpropanoyl)transferase] S-(2-methylbutanoyl)dihydrolipoyllysine. (S)-2-Methylbutanoyl-CoA + Enzyme N6-(dihydrolipoyl)lysine <=> CoA + [Dihydrolipoyllysine-residue (2-methylpropanoyl)transferase] S-(2-methylbutanoyl)dihydrolipoyllysine (R03174, EC 2.3.1.168). Catalysed by 2-oxoisovalerate dehydrogenase E2 component (dihydrolipoyl transacylase): LA521A_06150.
alpha-D-Glucose <=> D-Fructose (R00878, EC 5.3.1.5). Catalysed by xylose isomerase: xylA (LA521A_05190).
D-Fructose <=> D-Fructose 6-phosphate. ATP + D-Fructose <=> ADP + D-Fructose 6-phosphate (R00760, EC 2.7.1.4). Catalysed by fructokinase: LA521A_03620.
D-Fructose 1-phosphate <=> Glycerone phosphate. D-Fructose 1-phosphate <=> Glycerone phosphate + D-Glyceraldehyde (R02568, EC 4.1.2.13). Catalysed by fructose-bisphosphate aldolase, class I: LA521A_31070.
D-Mannose <=> D-Mannose 6-phosphate. Protein N(pi)-phospho-L-histidine + D-Mannose <=> Protein histidine + D-Mannose 6-phosphate (R02630, EC 2.7.1.191). Catalysed by mannose PTS system EIIA component: LA521A_28960.
alpha-D-Glucose <=> beta-D-Glucose (R01602, EC 5.1.3.3). Catalysed by aldose 1-epimerase: LA521A_05380, LA521A_19120.
beta-D-Glucose <=> beta-D-Glucose 6-phosphate. ATP + beta-D-Glucose <=> ADP + beta-D-Glucose 6-phosphate (R01600, EC 2.7.1.2). Catalysed by glucokinase: LA521A_02050, glk, LA521A_31470.
CTP <=> CMP. CTP + H2O <=> CMP + Diphosphate (R00515, EC 3.6.1.9, 3.6.1.-). Catalysed by nucleoside triphosphate diphosphatase: mazG; nucleoside triphosphate pyrophosphatase: LA521A_11370.
CMP <=> Cytosine. CMP + H2O <=> Cytosine + D-Ribose 5-phosphate (R00510, EC 3.2.2.10). Catalysed by pyrimidine/purine-5'-nucleotide nucleosidase: ppnN.
CMP <=> Cytidine. CMP + H2O <=> Cytidine + Orthophosphate (R00511, EC 3.1.3.5). Catalysed by 5'-nucleotidase: LA521A_15050; 5'/3'-nucleotidase: surE.
Uracil <=> Cytosine. Cytosine + H2O <=> Uracil + Ammonia (R00974, EC 3.5.4.1). Catalysed by cytosine/creatinine deaminase: LA521A_04660.
CDP <=> CMP. ATP + CMP <=> ADP + CDP (R00512, EC 2.7.4.25). Catalysed by CMP/dCMP kinase: cmk (LA521A_15500).
dCTP <=> dUTP. dCTP + H2O <=> dUTP + Ammonia (R02325, EC 3.5.4.13). Catalysed by dCTP deaminase: dcd (LA521A_13210).
dUDP <=> dUMP. ATP + dUMP <=> ADP + dUDP (R02098, EC 2.7.4.9). Catalysed by dTMP kinase: tmk.
L-Serine <=> D-Serine (R00589, EC 5.1.1.10). Catalysed by amino-acid racemase: LA521A_00420.
L-Serine <=> Dehydroalanine. L-Serine <=> Dehydroalanine + H2O (R00590, EC 4.3.1.17). Catalysed by L-serine dehydratase: LA521A_29290.
L-Serine <=> L-Cysteine. L-Serine + Hydrogen sulfide <=> L-Cysteine + H2O (R00891, EC 4.2.1.22). Catalysed by cystathionine beta-synthase: LA521A_06630.
L-Serine <=> 5,10-Methylenetetrahydromethanopterin. L-Serine + 5,6,7,8-Tetrahydromethanopterin <=> 5,10-Methylenetetrahydromethanopterin + Glycine + H2O (R09099, EC 2.1.2.1). Catalysed by glycine hydroxymethyltransferase: LA521A_07210.
Chitin <=> N-Acetyl-D-glucosamine. Chitin + H2O <=> N-Acetyl-D-glucosamine + Chitin (R01206, EC 3.2.1.14). Catalysed by chitinase: LA521A_22860, LA521A_29310.
N-Acetyl-D-glucosamine <=> N-Acetyl-alpha-D-glucosamine 1-phosphate. N-Acetyl-D-glucosamine + ATP <=> N-Acetyl-alpha-D-glucosamine 1-phosphate + ADP (R08968, EC 2.7.1.162, 2.7.1.-). Catalysed by N-acetylmuramate 1-kinase: LA521A_28710.
Chitin <=> Chitobiose. Chitin + H2O <=> Chitobiose + Chitin (R02334, EC 3.2.1.14). Catalysed by chitinase: LA521A_22860, LA521A_29310.
Chitobiose <=> N-Acetyl-D-glucosamine. Chitobiose + H2O <=> 2 N-Acetyl-D-glucosamine (R00022, EC 3.2.1.52). Catalysed by beta-N-acetylhexosaminidase: nagZ (LA521A_24160); hexosaminidase: LA521A_02030.
Uroporphyrinogen I <=> Coproporphyrinogen I. Uroporphyrinogen I <=> Coproporphyrinogen I + 4 CO2 (R04972, EC 4.1.1.37). Catalysed by uroporphyrinogen decarboxylase: hemE.
Heme <=> Heme O. Heme + H2O + trans,trans-Farnesyl diphosphate <=> Heme O + Diphosphate (R07411, EC 2.5.1.141). Catalysed by heme o synthase: LA521A_35520.
Heme O <=> Heme A. Heme O + H2O + 2 Acceptor <=> Heme A + 2 Reduced acceptor (R07412, EC 1.17.99.9). Catalysed by heme a synthase: LA521A_35530.
L-Proline <=> Hydroxyproline. L-Proline + 2-Oxoglutarate + Oxygen <=> Hydroxyproline + Succinate + CO2 (R01252, EC 1.14.11.2). Catalysed by prolyl 4-hydroxylase: LA521A_22990.
Hydroxyproline <=> L-1-Pyrroline-3-hydroxy-5-carboxylate. Hydroxyproline + NAD+ <=> L-1-Pyrroline-3-hydroxy-5-carboxylate + NADH + H+ (R03291, EC 1.5.1.2). Catalysed by pyrroline-5-carboxylate reductase: proC.
Hydroxyproline <=> L-1-Pyrroline-3-hydroxy-5-carboxylate. Hydroxyproline + NADP+ <=> L-1-Pyrroline-3-hydroxy-5-carboxylate + NADPH + H+ (R03293, EC 1.5.1.2). Catalysed by pyrroline-5-carboxylate reductase: proC.
alpha-D-Ribose 1-phosphate <=> D-Ribose 5-phosphate (R01057, EC 5.4.2.2). Catalysed by phosphomannomutase / phosphoglucomutase: LA521A_35840.
UMP <=> UTP. UTP + H2O <=> UMP + Diphosphate (R00662, EC 3.6.1.9, 3.6.1.-). Catalysed by nucleoside triphosphate diphosphatase: mazG; nucleoside triphosphate pyrophosphatase: LA521A_11370; UTP pyrophosphatase: LA521A_16560.
UMP <=> Uridine. UMP + H2O <=> Uridine + Orthophosphate (R00963, EC 3.1.3.5). Catalysed by 5'-nucleotidase: LA521A_15050; 5'/3'-nucleotidase: surE.
UMP <=> Uracil. UMP + Diphosphate <=> Uracil + 5-Phospho-alpha-D-ribose 1-diphosphate (R00966, EC 2.4.2.9). Catalysed by uracil phosphoribosyltransferase: upp (LA521A_26480).
UMP <=> Uracil. UMP + H2O <=> Uracil + D-Ribose 5-phosphate (R12955, EC 3.2.2.10). Catalysed by pyrimidine/purine-5'-nucleotide nucleosidase: ppnN.
Riboflavin <=> FMN. FMN + H2O <=> Riboflavin + Orthophosphate (R00548, EC 3.1.3.102, 3.1.3.2). Catalysed by acid phosphatase (class A): LA521A_32240; FMN hydrolase / 5-amino-6-(5-phospho-D-ribitylamino)uracil phosphatase: LA521A_05000.
Thiamin diphosphate <=> Thiamin monophosphate. Thiamin diphosphate + H2O <=> Thiamin monophosphate + Orthophosphate (R00615, EC 3.6.1.-). Catalysed by ribosome biogenesis GTPase / thiamine phosphate phosphatase: rsgA.
Thiamin diphosphate <=> Thiamin triphosphate. Thiamin diphosphate + ADP <=> Thiamin triphosphate + AMP (R11319, EC 2.7.4.3). Catalysed by adenylate kinase: LA521A_31870.
Inositol 1-phosphate <=> myo-Inositol. Inositol 1-phosphate + H2O <=> myo-Inositol + Orthophosphate (R01185, EC 3.1.3.25). Catalysed by myo-inositol-1(or 4)-monophosphatase: LA521A_26370.
Menaquinone <=> Menaquinol. Menaquinone + H+ + NADH <=> Menaquinol + NAD+ (R02964, EC 1.6.5.2). Catalysed by NAD(P)H dehydrogenase (quinone): LA521A_33120; NAD(P)H dehydrogenase (quinone): wrbA (LA521A_09160).
2-Polyprenyl-6-methoxyphenol <=> 2-Polyprenyl-6-methoxy-1,4-benzoquinone. 2-Polyprenyl-6-methoxyphenol + Oxygen <=> 2-Polyprenyl-6-methoxy-1,4-benzoquinone + H2O (R08773, EC 1.14.13.-). Catalysed by 2-octaprenyl-6-methoxyphenol hydroxylase: ubiH.
2-Polyprenyl-6-methoxy-1,4-benzoquinone <=> 2-Polyprenyl-3-methyl-6-methoxy-1,4-benzoquinone. 2-Polyprenyl-6-methoxy-1,4-benzoquinone + S-Adenosyl-L-methionine <=> 2-Polyprenyl-3-methyl-6-methoxy-1,4-benzoquinone + S-Adenosyl-L-homocysteine (R08774). Catalysed by demethylmenaquinone methyltransferase / 2-methoxy-6-polyprenyl-1,4-benzoquinol methylase: ubiE.
2-Polyprenyl-3-methyl-6-methoxy-1,4-benzoquinone <=> 2-Polyprenyl-3-methyl-5-hydroxy-6-methoxy-1,4-benzoquinone. 2-Polyprenyl-3-methyl-6-methoxy-1,4-benzoquinone + Reduced acceptor + Oxygen <=> 2-Polyprenyl-3-methyl-5-hydroxy-6-methoxy-1,4-benzoquinone + Acceptor + H2O (R08775, EC 1.14.13.-). Catalysed by 3-demethoxyubiquinol 3-hydroxylase: LA521A_08790; 3-demethoxyubiquinol 3-hydroxylase: coq7, LA521A_22910.
Links Ubiquinol and Ubiquinone. 2 Ubiquinol + Oxygen + 4 H+ <=> 2 Ubiquinone + 2 H2O + 4 H+ (R11325, EC 7.1.1.7). Catalysed by cytochrome bd ubiquinol oxidase subunit I: LA521A_02980; cytochrome bd ubiquinol oxidase subunit II: cydB (LA521A_02990).
Links Ubiquinol and Ubiquinone. 2 Ubiquinol + Oxygen + 8 H+ <=> 2 Ubiquinone + 2 H2O + 8 H+ (R11335, EC 7.1.1.3). Catalysed by cytochrome o ubiquinol oxidase subunit II: cyoA (LA521A_16580); cytochrome o ubiquinol oxidase subunit I: cyoB (LA521A_16590).
meso-2,6-Diaminoheptanedioate <=> UDP-N-acetylmuramoyl-L-alanyl-gamma-D-glutamyl-meso-2,6-diaminopimelate. ATP + UDP-N-acetylmuramoyl-L-alanyl-D-glutamate + meso-2,6-Diaminoheptanedioate <=> ADP + Orthophosphate + UDP-N-acetylmuramoyl-L-alanyl-gamma-D-glutamyl-meso-2,6-diaminopimelate (R02788, EC 6.3.2.13). Catalysed by UDP-N-acetylmuramoyl-L-alanyl-D-glutamate--2,6-diaminopimelate ligase: LA521A_07410.
UDP-N-acetylmuramoyl-L-alanyl-gamma-D-glutamyl-meso-2,6-diaminopimelate <=> UDP-N-acetylmuramoyl-L-alanyl-D-glutamyl-6-carboxy-L-lysyl-D-alanyl-D-alanine. ATP + UDP-N-acetylmuramoyl-L-alanyl-gamma-D-glutamyl-meso-2,6-diaminopimelate + D-Alanyl-D-alanine <=> ADP + Orthophosphate + UDP-N-acetylmuramoyl-L-alanyl-D-glutamyl-6-carboxy-L-lysyl-D-alanyl-D-alanine (R04617, EC 6.3.2.10). Catalysed by UDP-N-acetylmuramoyl-tripeptide--D-alanyl-D-alanine ligase: murF (LA521A_07420).
UDP-N-acetylmuramoyl-L-alanyl-D-glutamyl-6-carboxy-L-lysyl-D-alanyl-D-alanine <=> Undecaprenyl-diphospho-N-acetylmuramoyl-L-alanyl-D-glutamyl-meso-2,6-diaminopimeloyl-D-alanyl-D-alanine. UDP-N-acetylmuramoyl-L-alanyl-D-glutamyl-6-carboxy-L-lysyl-D-alanyl-D-alanine + di-trans,poly-cis-Undecaprenyl phosphate <=> UMP + Undecaprenyl-diphospho-N-acetylmuramoyl-L-alanyl-D-glutamyl-meso-2,6-diaminopimeloyl-D-alanyl-D-alanine (R05630, EC 2.7.8.13). Catalysed by phospho-N-acetylmuramoyl-pentapeptide-transferase: mraY (LA521A_07430).
Undecaprenyl-diphospho-N-acetylmuramoyl-L-alanyl-D-glutamyl-meso-2,6-diaminopimeloyl-D-alanyl-D-alanine <=> Undecaprenyl-diphospho-N-acetylmuramoyl-(N-acetylglucosamine)-L-alanyl-D-glutamyl-meso-2,6-diaminopimeloyl-D-alanyl-D-alanine. Undecaprenyl-diphospho-N-acetylmuramoyl-L-alanyl-D-glutamyl-meso-2,6-diaminopimeloyl-D-alanyl-D-alanine + UDP-N-acetyl-alpha-D-glucosamine <=> Undecaprenyl-diphospho-N-acetylmuramoyl-(N-acetylglucosamine)-L-alanyl-D-glutamyl-meso-2,6-diaminopimeloyl-D-alanyl-D-alanine + UDP (R05032, EC 2.4.1.227). Catalysed by UDP-N-acetylglucosamine--N-acetylmuramyl-(pentapeptide) pyrophosphoryl-undecaprenol N-acetylglucosamine transferase: murG (LA521A_07450).
UDP-glucose <=> D-Glucose 1-phosphate. UDP-glucose + H2O <=> UMP + D-Glucose 1-phosphate (R00287, EC 3.6.1.9). Catalysed by nucleoside triphosphate diphosphatase: mazG.
Sucrose <=> D-Glucose + D-Fructose. Sucrose + H2O <=> D-Fructose + D-Glucose (R00801, EC 3.2.1.20). Catalysed by alpha-glucosidase: LA521A_11490, LA521A_35160.
alpha,alpha-Trehalose <=> D-Glucose. alpha,alpha-Trehalose + H2O <=> 2 D-Glucose (R00010, EC 3.2.1.28). Catalysed by alpha,alpha-trehalase: treA (LA521A_04710).
UDP-glucose <=> alpha,alpha'-Trehalose 6-phosphate. UDP-glucose + alpha-D-Glucose 6-phosphate <=> UDP + alpha,alpha'-Trehalose 6-phosphate (R02737, EC 2.4.1.15). Catalysed by trehalose 6-phosphate synthase: otsA (LA521A_07750).
alpha,alpha'-Trehalose 6-phosphate <=> alpha,alpha-Trehalose. alpha,alpha'-Trehalose 6-phosphate + H2O <=> alpha,alpha-Trehalose + Orthophosphate (R02778, EC 3.1.3.12). Catalysed by trehalose 6-phosphate phosphatase: otsB (LA521A_07770).
Cellobiose <=> D-Glucose. Cellobiose + H2O <=> 2 D-Glucose (R00306, EC 3.2.1.21). Catalysed by beta-glucosidase: LA521A_05260, LA521A_30210, LA521A_36540.
Cellodextrin <=> Cellobiose. Cellodextrin + (n-2) H2O <=> (n-2) D-Glucose + Cellobiose (R02887, EC 3.2.1.21). Catalysed by beta-glucosidase: LA521A_05260, LA521A_30210, LA521A_36540.
beta-D-Glucoside <=> D-Glucose. beta-D-Glucoside + H2O <=> D-Glucose + ROH (R03527, EC 3.2.1.21). Catalysed by beta-glucosidase: LA521A_05260, LA521A_30210, LA521A_36540.
L-Arabinono-1,4-lactone <=> L-Arabinonate. L-Arabinono-1,4-lactone + H2O <=> L-Arabinonate (R02526, EC 3.1.1.15). Catalysed by L-arabinonolactonase: LA521A_19200.
O-Succinyl-L-homoserine <=> 2-Oxobutanoate. O-Succinyl-L-homoserine + H2O <=> 2-Oxobutanoate + Succinate + Ammonia (R00999, EC 2.5.1.48). Catalysed by cystathionine gamma-synthase: LA521A_29350.
O-Succinyl-L-homoserine <=> L-Homocysteine. O-Succinyl-L-homoserine + Hydrogen sulfide <=> L-Homocysteine + Succinate (R01288, EC 2.5.1.48). Catalysed by cystathionine gamma-synthase: LA521A_29350.
(Indol-3-yl)acetamide <=> Indole-3-acetate. (Indol-3-yl)acetamide + H2O <=> Indole-3-acetate + Ammonia (R03096, EC 3.5.1.4). Catalysed by amidase: LA521A_09760.
L-Formylkynurenine <=> Formylanthranilate. L-Formylkynurenine + H2O <=> Formylanthranilate + L-Alanine (R03936, EC 3.7.1.3). Catalysed by kynureninase: kynU.
Anthranilate <=> L-Kynurenine. L-Kynurenine + H2O <=> Anthranilate + L-Alanine (R00987, EC 3.7.1.3). Catalysed by kynureninase: kynU.
3-Hydroxyanthranilate <=> Cinnavalininate. 2 3-Hydroxyanthranilate + 4 Oxygen <=> Cinnavalininate + 2 Superoxide + 2 Hydrogen peroxide + 2 H+ (R02670, EC 1.11.1.6). Catalysed by catalase: LA521A_12610, LA521A_16070.
Nicotinate D-ribonucleotide <=> Deamino-NAD+. Deamino-NAD+ + H2O <=> AMP + Nicotinate D-ribonucleotide (R03004, EC 3.6.1.22, 3.6.1.9). Catalysed by NAD+ diphosphatase: nudC (LA521A_32670); nucleoside triphosphate diphosphatase: mazG.
Nicotinate D-ribonucleotide <=> Nicotinate D-ribonucleoside. Nicotinate D-ribonucleotide + H2O <=> Nicotinate D-ribonucleoside + Orthophosphate (R03346, EC 3.1.3.5). Catalysed by 5'-nucleotidase: LA521A_15050; 5'/3'-nucleotidase: surE.
NAD+ <=> NADP+. ATP + NAD+ <=> ADP + NADP+ (R00104, EC 2.7.1.23). Catalysed by NAD+ kinase: LA521A_15040.
NAD+ <=> NADP+. NADPH + NAD+ + H+ <=> NADP+ + NADH + H+ (R13176, EC 7.1.1.1). Catalysed by proton-translocating NAD(P)+ transhydrogenase subunit alpha: LA521A_08980, LA521A_09020; proton-translocating NAD(P)+ transhydrogenase subunit beta: LA521A_09030.
dGDP <=> dGTP. dGTP + Pyruvate <=> dGDP + Phosphoenolpyruvate (R01858, EC 2.7.1.40). Catalysed by pyruvate kinase: pyk.
dGDP <=> dGMP. ATP + dGMP <=> ADP + dGDP (R02090, EC 2.7.4.8). Catalysed by guanylate kinase: gmk.
dCDP <=> dCMP. ATP + dCMP <=> ADP + dCDP (R01665, EC 2.7.4.25). Catalysed by CMP/dCMP kinase: cmk.
4-Methyl-2-oxopentanoate <=> L-Leucine. L-Leucine + H2O + NAD+ <=> 4-Methyl-2-oxopentanoate + Ammonia + NADH + H+ (R01088, EC 1.4.1.9). Catalysed by leucine dehydrogenase: LA521A_23000.
Links Enzyme N6-(lipoyl)lysine + 4-Methyl-2-oxopentanoate and [Dihydrolipoyllysine-residue (2-methylpropanoyl)transferase] S-(3-methylbutanoyl)dihydrolipoyllysine. 4-Methyl-2-oxopentanoate + Enzyme N6-(lipoyl)lysine <=> [Dihydrolipoyllysine-residue (2-methylpropanoyl)transferase] S-(3-methylbutanoyl)dihydrolipoyllysine + CO2 (R01702, EC 1.2.4.4). Catalysed by 2-oxoisovalerate dehydrogenase E1 component subunit alpha: pdhA; 2-oxoisovalerate dehydrogenase E1 component subunit beta: LA521A_06170; 2-oxoisovalerate dehydrogenase E1 component: LA521A_22000.
L-Alanine <=> Pyruvate. L-Alanine + NAD+ + H2O <=> Pyruvate + Ammonia + NADH + H+ (R00396, EC 1.4.1.1). Catalysed by alanine dehydrogenase: ald (LA521A_20250).
L-Alanine <=> D-Alanine (R00401, EC 5.1.1.1). Catalysed by alanine racemase: alr (LA521A_15330).
L-Citrulline <=> L-Arginine. L-Arginine + H2O <=> L-Citrulline + Ammonia (R00552, EC 3.5.3.6). Catalysed by arginine deiminase: LA521A_19240.
4-Guanidinobutanamide <=> 4-Guanidinobutanoate. 4-Guanidinobutanamide + H2O <=> 4-Guanidinobutanoate + Ammonia (R03180, EC 3.5.1.4). Catalysed by amidase: LA521A_09760.
L-Arginine <=> D-Arginine (R00567, EC 5.1.1.10). Catalysed by amino-acid racemase: LA521A_00420.
Indole <=> L-Tryptophan. L-Serine + Indole <=> L-Tryptophan + H2O (R00674, EC 4.2.1.20). Catalysed by tryptophan synthase alpha chain: trpA; tryptophan synthase beta chain: trpB.
Pyridoxal phosphate <=> Pyridoxamine phosphate. Pyridoxamine phosphate + H2O + Oxygen <=> Pyridoxal phosphate + Ammonia + Hydrogen peroxide (R00277, EC 1.4.3.5). Catalysed by pyridoxamine 5'-phosphate oxidase: pdxH.
D-Gluconic acid <=> D-Glucono-1,5-lactone. D-Glucono-1,5-lactone + H2O <=> D-Gluconic acid (R01519, EC 3.1.1.17). Catalysed by gluconolactonase: LA521A_05280.
D-Gluconic acid <=> 6-Phospho-D-gluconate. ATP + D-Gluconic acid <=> ADP + 6-Phospho-D-gluconate (R01737, EC 2.7.1.12). Catalysed by gluconokinase: LA521A_09850.
2-Dehydro-3-deoxy-D-gluconate <=> (4S)-4,6-Dihydroxy-2,5-dioxohexanoate. 2-Dehydro-3-deoxy-D-gluconate + NAD+ <=> (4S)-4,6-Dihydroxy-2,5-dioxohexanoate + NADH + H+ (R01542, EC 1.1.1.127). Catalysed by 2-dehydro-3-deoxy-D-gluconate 5-dehydrogenase: kduD (LA521A_04160).
O-Phospho-L-serine <=> L-Cysteine. O-Phospho-L-serine + Hydrogen sulfide <=> L-Cysteine + Orthophosphate (R07274, EC 2.5.1.47). Catalysed by cysteine synthase: cysK.
Thymidine <=> dTMP. ATP + Thymidine <=> ADP + dTMP (R01567, EC 2.7.1.21). Catalysed by thymidine kinase: LA521A_01720.
dTTP <=> dTMP. dTTP + H2O <=> dTMP + Diphosphate (R11323, EC 3.6.1.9, 3.6.1.-). Catalysed by nucleoside triphosphate diphosphatase: mazG; nucleoside triphosphate pyrophosphatase: LA521A_11370.
dTMP <=> Thymine. dTMP + H2O <=> Thymine + 2-Deoxy-D-ribose 1-phosphate (R12956, EC 3.2.2.10). Catalysed by pyrimidine/purine-5'-nucleotide nucleosidase: ppnN.
Thymidine <=> dTMP. dTMP + H2O <=> Thymidine + Orthophosphate (R01569, EC 3.1.3.5). Catalysed by 5'-nucleotidase: LA521A_15050; 5'/3'-nucleotidase: surE.
7,8-Diaminononanoate <=> 8-Amino-7-(carboxyamino)nonanoate. 7,8-Diaminononanoate + CO2 <=> 8-Amino-7-(carboxyamino)nonanoate (R12933, EC 6.3.3.3). Catalysed by dethiobiotin synthetase: bioD.
3-Hydroxypimeloyl-CoA <=> 3-Oxopimeloyl-CoA. 3-Hydroxypimeloyl-CoA + NAD+ <=> 3-Oxopimeloyl-CoA + NADH + H+ (R05305, EC 1.1.1.35). Catalysed by 3-hydroxyacyl-CoA dehydrogenase / enoyl-CoA hydratase / 3-hydroxybutyryl-CoA epimerase: LA521A_24320; 3-hydroxyacyl-CoA dehydrogenase: LA521A_15620.
3-Oxopimeloyl-CoA <=> Glutaryl-CoA. 3-Oxopimeloyl-CoA + CoA <=> Glutaryl-CoA + Acetyl-CoA (R05586, EC 2.3.1.16). Catalysed by acetyl-CoA acyltransferase: LA521A_15610.
Biotin <=> Biotinyl-5'-AMP. ATP + Biotin <=> Diphosphate + Biotinyl-5'-AMP (R01074, EC 6.3.4.15). Catalysed by BirA family transcriptional regulator, biotin operon repressor / biotin---[acetyl-CoA-carboxylase] ligase: birA (LA521A_06020).
Biotinyl-5'-AMP <=> Holo-[carboxylase]. Biotinyl-5'-AMP + Apo-[carboxylase] <=> AMP + Holo-[carboxylase] (R05145, EC 6.3.4.15). Catalysed by BirA family transcriptional regulator, biotin operon repressor / biotin---[acetyl-CoA-carboxylase] ligase: birA.
HCO3- <=> CO2. HCO3- + H+ <=> CO2 + H2O (R10092, EC 4.2.1.1). Catalysed by carbonic anhydrase: can (LA521A_22230); carbonic anhydrase: LA521A_23010.
Maltose <=> D-Glucose. Maltose + H2O <=> 2 D-Glucose (R00028, EC 3.2.1.20). Catalysed by alpha-glucosidase: LA521A_11490, LA521A_35160.
Maltose <=> D-Glucose. Amylose + n D-Glucose <=> n Maltose (R05196, EC 2.4.1.25). Catalysed by 4-alpha-glucanotransferase: malQ.
S-Adenosyl-L-homocysteine <=> S-Inosyl-L-homocysteine. S-Adenosyl-L-homocysteine + H2O <=> S-Inosyl-L-homocysteine + Ammonia (R00193, EC 3.5.4.28). Catalysed by 5-methylthioadenosine/S-adenosylhomocysteine deaminase: LA521A_23730.
7,8-Dihydrobiopterin <=> Biopterin. 7,8-Dihydrobiopterin + NADP+ <=> Biopterin + NADPH + H+ (R12644, EC 1.5.1.33). Catalysed by pteridine reductase: LA521A_35390.
Tetrahydrobiopterin <=> Biopterin. Tetrahydrobiopterin + 2 NADP+ <=> Biopterin + 2 NADPH + 2 H+ (R01812, EC 1.5.1.33). Catalysed by pteridine reductase: LA521A_35390.
Tetrahydrobiopterin <=> 4a-Hydroxytetrahydrobiopterin. L-Phenylalanine + Tetrahydrobiopterin + Oxygen <=> L-Tyrosine + 4a-Hydroxytetrahydrobiopterin (R07211, EC 1.14.16.1). Catalysed by phenylalanine-4-hydroxylase: phhA.
4a-Hydroxytetrahydrobiopterin <=> Dihydrobiopterin. 4a-Hydroxytetrahydrobiopterin <=> Dihydrobiopterin + H2O (R04734, EC 4.2.1.96). Catalysed by 4a-hydroxytetrahydrobiopterin dehydratase: LA521A_20910.
Tetrahydrobiopterin <=> 7,8-Dihydrobiopterin. Tetrahydrobiopterin + NADP+ <=> 7,8-Dihydrobiopterin + NADPH + H+ (R11765, EC 1.5.1.3, 1.5.1.33). Catalysed by dihydrofolate reductase: LA521A_08670; pteridine reductase: LA521A_35390.
Naringenin <=> Naringenin 7-O-beta-D-glucoside. Naringenin 7-O-beta-D-glucoside + H2O <=> Naringenin + beta-D-Glucose (R13081, EC 3.2.1.21). Catalysed by beta-glucosidase: LA521A_05260, LA521A_30210, LA521A_36540.
(S)-4-Hydroxymandelonitrile <=> Dhurrin. Dhurrin + H2O <=> (S)-4-Hydroxymandelonitrile + beta-D-Glucose (R10035, EC 3.2.1.21). Catalysed by beta-glucosidase: LA521A_05260, LA521A_30210, LA521A_36540.
Galactosylceramide <=> Sulfatide. Sulfatide + H2O <=> Galactosylceramide + Sulfate (R04856, EC 3.1.6.1). Catalysed by arylsulfatase: LA521A_18370, LA521A_20010, LA521A_20020.
S-(Hydroxymethyl)glutathione <=> S-Formylglutathione. S-(Hydroxymethyl)glutathione + NAD+ <=> S-Formylglutathione + NADH + H+ (R06983, EC 1.1.1.284). Catalysed by S-(hydroxymethyl)glutathione dehydrogenase / alcohol dehydrogenase: LA521A_35040.
S-Formylglutathione <=> Formate. S-Formylglutathione + H2O <=> Formate + Glutathione (R00527, EC 3.1.2.12). Catalysed by S-formylglutathione hydrolase: fghA (LA521A_35030).
Molybdoenzyme molybdenum cofactor <=> Guanylyl molybdenum cofactor. Molybdoenzyme molybdenum cofactor + GTP <=> Guanylyl molybdenum cofactor + Diphosphate (R11581, EC 2.7.7.77). Catalysed by molybdenum cofactor guanylyltransferase: LA521A_15710.
Molybdoenzyme molybdenum cofactor <=> Cytidylyl molybdenum cofactor. Molybdoenzyme molybdenum cofactor + CTP <=> Cytidylyl molybdenum cofactor + Diphosphate (R11582, EC 2.7.7.76). Catalysed by molybdenum cofactor cytidylyltransferase: LA521A_04320.
5-Oxoproline <=> L-Glutamate. ATP + 5-Oxoproline + 2 H2O <=> ADP + Orthophosphate + L-Glutamate (R00251, EC 3.5.2.9). Catalysed by 5-oxoprolinase (ATP-hydrolysing) subunit A: LA521A_13260; 5-oxoprolinase (ATP-hydrolysing) subunit C: LA521A_13280.
Propanoate <=> Propanoyl-CoA. ATP + Propanoate + CoA <=> AMP + Diphosphate + Propanoyl-CoA (R00925, EC 6.2.1.1, 6.2.1.17). Catalysed by acetyl-CoA synthetase: acs; propionyl-CoA synthetase: prpE (LA521A_09820).
D-Tagatose 6-phosphate <=> D-Tagatose 1,6-bisphosphate. D-Tagatose 6-phosphate + ATP <=> D-Tagatose 1,6-bisphosphate + ADP (R03236, EC 2.7.1.11). Catalysed by ATP-dependent phosphofructokinase / diphosphate-dependent phosphofructokinase: LA521A_31880.
myo-Inositol 4-phosphate <=> myo-Inositol. myo-Inositol 4-phosphate + H2O <=> myo-Inositol + Orthophosphate (R01186, EC 3.1.3.25). Catalysed by myo-inositol-1(or 4)-monophosphatase: LA521A_26370.
N-Carbamoylputrescine <=> Putrescine. N-Carbamoylputrescine + H2O <=> Putrescine + CO2 + Ammonia (R01152, EC 3.5.1.53). Catalysed by N-carbamoylputrescine amidase: LA521A_15460.
Putrescine <=> N-Acetylputrescine. Acetyl-CoA + Putrescine <=> CoA + N-Acetylputrescine (R01154, EC 2.3.1.57). Catalysed by diamine N-acetyltransferase: speG (LA521A_25930).
3,4-Dihydroxymandelaldehyde <=> 3,4-Dihydroxyphenylethyleneglycol. 3,4-Dihydroxyphenylethyleneglycol + NAD+ <=> 3,4-Dihydroxymandelaldehyde + NADH + H+ (R04880, EC 1.1.1.1). Catalysed by S-(hydroxymethyl)glutathione dehydrogenase / alcohol dehydrogenase: LA521A_35040.
Creatinine <=> N-Methylhydantoin. Creatinine + H2O <=> N-Methylhydantoin + Ammonia (R02922, EC 3.5.4.21). Catalysed by cytosine/creatinine deaminase: LA521A_04660.
L-Glutamate 5-semialdehyde <=> L-Glutamate. L-Glutamate 5-semialdehyde + NAD+ + H2O <=> L-Glutamate + NADH + H+ (R00245, EC 1.2.1.88). Catalysed by RHH-type transcriptional regulator, proline utilization regulon repressor / proline dehydrogenase / delta 1-pyrroline-5-carboxylate dehydrogenase: putA.
3'-Phosphoadenylyl sulfate <=> Adenylyl sulfate. 3'-Phosphoadenylyl sulfate + H2O <=> Adenylyl sulfate + Orthophosphate (R00508, EC 3.1.3.7). Catalysed by 3'(2'), 5'-bisphosphate nucleotidase: cysQ (LA521A_08480).
Lactose <=> alpha-D-Glucose + D-Galactose. Lactose + H2O <=> alpha-D-Glucose + D-Galactose (R01678, EC 3.2.1.23). Catalysed by beta-galactosidase: LA521A_05300.
sn-Glycerol 3-phosphate <=> Glycerone phosphate. sn-Glycerol 3-phosphate + NAD+ <=> Glycerone phosphate + NADH + H+ (R00842, EC 1.1.1.94). Catalysed by glycerol-3-phosphate dehydrogenase (NAD(P)+): LA521A_36770.
sn-Glycerol 3-phosphate <=> Glycerone phosphate. sn-Glycerol 3-phosphate + NADP+ <=> Glycerone phosphate + NADPH + H+ (R00844, EC 1.1.1.94). Catalysed by glycerol-3-phosphate dehydrogenase (NAD(P)+): LA521A_36770.
1-Organyl-2-lyso-sn-glycero-3-phosphocholine <=> 1-Radyl-2-acyl-sn-glycero-3-phosphocholine. 1-Radyl-2-acyl-sn-glycero-3-phosphocholine + H2O <=> 1-Organyl-2-lyso-sn-glycero-3-phosphocholine + Carboxylate (R07387, EC 3.1.1.4). Catalysed by phospholipase A1/A2: LA521A_22120.
1,2-Diacyl-sn-glycerol <=> Phosphatidate. ATP + 1,2-Diacyl-sn-glycerol <=> ADP + Phosphatidate (R02240, EC 2.7.1.107). Catalysed by diacylglycerol kinase (ATP): LA521A_08600.
1,2-Diacyl-sn-glycerol <=> 1,2-Diacyl-3-alpha-D-glucosyl-sn-glycerol. UDP-glucose + 1,2-Diacyl-sn-glycerol <=> UDP + 1,2-Diacyl-3-alpha-D-glucosyl-sn-glycerol (R10850, EC 2.4.1.337). Catalysed by 1,2-diacylglycerol 3-alpha-glucosyltransferase: LA521A_19850.
N-Acetyl-D-glucosamine 6-phosphate <=> D-Glucosamine 6-phosphate. N-Acetyl-D-glucosamine 6-phosphate + H2O <=> D-Glucosamine 6-phosphate + Acetate (R02059, EC 3.5.1.25). Catalysed by N-acetylglucosamine-6-phosphate deacetylase: nagA (LA521A_02160).
